EMBL GEMs Streptococcus uberis 0140J: Valine, leucine, and isoleucine metabolism
Organism: Streptococcus uberis 0140J
8 reactions and 1 gene.
The model file names no subsystems; reactions are grouped by the subsystem or pathway that their identifiers have in BiGG, VMH, KEGG or MetaCyc, so a group may be only a fragment of its pathway.

reaction | equation | compartment | EC | gene rule | PMID
ACHBS: 2-aceto-2-hydroxybutanoate synthase | 2-Oxobutanoate + H+ + Pyruvate -> (S)-2-Aceto-2-hydroxybutanoate + CO2 | cytosol | 2.2.1.6 | - | -
KARA2: Ketol-acid reductoisomerase (2-Acetolactate) | (S)-2-Aceto-2-hydroxybutanoate + H+ + NADPH <-> (R)-2,3-Dihydroxy-3-methylpentanoate + NADP+ | cytosol | 1.1.1.86 | - | -
DHAD2: Dihydroxy-acid dehydratase (2,3-dihydroxy-3-methylpentanoate) | (R)-2,3-Dihydroxy-3-methylpentanoate -> (S)-3-Methyl-2-oxopentanoate + H2O | cytosol | 4.2.1.9 | - | -
ILETA: Isoleucine transaminase | 2-Oxoglutarate + L-Isoleucine <-> (S)-3-Methyl-2-oxopentanoate + L-Glutamate | cytosol | 2.6.1.42 | DQM95_RS05525 [WP_012658508_1] | -
LEUTA: Leucine transaminase | 2-Oxoglutarate + L-Leucine <-> 4-Methyl-2-oxopentanoate + L-Glutamate | cytosol | 2.6.1.67 | DQM95_RS05525 [WP_012658508_1] | -
LLEUDr: L leucine dehydrogenase | H2O + L-Leucine + NAD+ <-> 4-Methyl-2-oxopentanoate + H+ + NADH + Ammonium | cytosol | 1.4.1.9 | - | -
VALTA: Valine transaminase | 2-Oxoglutarate + L-Valine <-> 3-Methyl-2-oxobutanoate + L-Glutamate | cytosol | 2.6.1.6 | DQM95_RS05525 [WP_012658508_1] | -
ACLS: Acetolactate synthase | H+ + 2 Pyruvate -> (S)-2-Acetolactate + CO2 | cytosol | 2.2.1.6 | - | -